One subsystem of GCA_900106755.1 (dienerlab/2026_strain_course), a genome-scale metabolic model of an organism or community that the file does not name: 4 reactions and 1 gene.

- NAD + Cholate → H+ + NADH + 3alpha,12alpha-Dihydroxy-7-oxo-5beta-cholanate in the cytosol. 3alpha,7alpha,12alpha-Trihydroxy-5beta-cholanate:NAD+ 7-oxidoreductase (EC 1.1.1.159), encoded by FNNN01000002_1_333.
- NAD + Chenodiol → H+ + NADH + (3alpha,5beta)-3-hydroxy-7-oxocholan-24-oate in the cytosol. chenodeoxycholate dehydrogenase chenodeoxycholate dehydrogenase (EC 1.1.1.159), encoded by FNNN01000002_1_333.
- NAD [cytosol] + Cholate [extracellular space] → H+ [cytosol] + NADH [cytosol] + 3alpha,12alpha-Dihydroxy-7-oxo-5beta-cholanate [extracellular space]. 7-alpha hydroxysteroid dehydrogenase, NAD+ dependent, cholate specific (EC 1.1.1.159), encoded by FNNN01000002_1_333.
- NAD [cytosol] + Chenodiol [extracellular space] → H+ [cytosol] + NADH [cytosol] + (3alpha,5beta)-3-hydroxy-7-oxocholan-24-oate [extracellular space]. 7-alpha hydroxysteroid dehydrogenase, NAD+ dependent (EC 1.1.1.159), encoded by FNNN01000002_1_333.

Subsystem: PWY-8254